Synthesis and degradation of ketone bodies in Vibrio vulnificus (strain CMCP6)
Subsystem of Path2Models BMID000000141379, a genome-scale metabolic model of Vibrio vulnificus (strain CMCP6). It holds 2 reactions and 4 genes.
The model assigns no subsystems; reactions are grouped by the KEGG pathway of their KEGG reaction, so a group may be only a fragment of its pathway. Arrows are two-way because the pipeline did not curate directions.

reaction | equation | compartment | EC | gene rule | PMID
MNXR341_i: Acetyl-CoA:acetyl-CoA C-acetyltransferase | CoA + acetoacetyl-CoA(4-) ⇌ 2 acetyl-CoA(4-) | intracellular | 2.3.1.16, 2.3.1.9 | VV2_0494 or VV2_0741 | -
MNXR2984_i: (S)-3-hydroxy-3-methylglutaryl-CoA acetoacetate-lyase (acetyl-CoA-forming) | acetoacetate + acetyl-CoA(4-) ⇌ (3S)-3-hydroxy-3-methylglutaryl-CoA(5-) | intracellular | 4.1.3.4 | VV2_0499 or MetaCyc_GIYM_3353_MONOMER | -

Genes: VV2_0494, VV2_0741, VV2_0499, MetaCyc_GIYM_3353_MONOMER